Tyrosine, Tryptophan, and Phenylalanine Metabolism in an organism or community that the file does not name
Subsystem of B_uniformis_HM_716 (behzadk/ParaGEM), a genome-scale metabolic model of an organism or community that the file does not name. It holds 24 reactions and 28 genes.
The model file names no subsystems; reactions are grouped by the subsystem or pathway that their identifiers have in BiGG, VMH, KEGG or MetaCyc, so a group may be only a fragment of its pathway.

1. 3-deoxy-D-arabino-heptulosonate 7-phosphate synthetase, EC 2.5.1.54
   D-Erythrose 4-phosphate + H2O + Phosphoenolpyruvate => 2-Dehydro-3-deoxy-D-arabino-heptonate 7-phosphate + Phosphate  (cytosol)
   Genes: EIY79188_1 or EIY83651_1

2. 3-dehydroquinate synthase, EC 4.2.3.4
   2-Dehydro-3-deoxy-D-arabino-heptonate 7-phosphate => 3-Dehydroquinate + Phosphate  (cytosol)
   Genes: EIY73478_1

3. 3-dehydroquinate dehydratase, irreversible, EC 4.2.1.10
   3-Dehydroquinate => 3-Dehydroshikimate + H2O  (cytosol)
   Genes: EIY75773_1

4. Shikimate dehydrogenase, EC 1.1.1.282
   3-Dehydroshikimate + H+ + NADPH <=> NADP+ + Shikimate  (cytosol)
   Genes: EIY73139_1

5. Shikimate kinase, EC 2.7.1.71
   ATP + Shikimate => ADP + H+ + Shikimate 5-phosphate  (cytosol)
   Genes: EIY73478_1

6. 3-phosphoshikimate 1-carboxyvinyltransferase, EC 2.5.1.19
   Phosphoenolpyruvate + Shikimate 5-phosphate <=> 5-O-(1-Carboxyvinyl)-3-phosphoshikimate + Phosphate  (cytosol)
   Genes: EIY73458_1

7. Chorismate synthase, EC 4.2.3.5
   5-O-(1-Carboxyvinyl)-3-phosphoshikimate => Chorismate + Phosphate  (cytosol)
   Genes: EIY83388_1

8. Anthranilate synthase, EC 4.1.3.27
   Chorismate + L-Glutamine => Anthranilate + L-Glutamate + H+ + Pyruvate  (cytosol)
   Genes: EIY73461_1 or EIY80872_1 or EIY80874_1 or EIY83319_1 or (EIY80873_1 and EIY80874_1)

9. Anthranilate phosphoribosyltransferase, EC 2.4.2.18
   Anthranilate + 5-Phospho-alpha-D-ribose 1-diphosphate => Diphosphate + N-(5-Phospho-D-ribosyl)anthranilate  (cytosol)
   Genes: EIY80872_1 or EIY80874_1

10. Phosphoribosylanthranilate isomerase (irreversible), EC 5.3.1.24
   N-(5-Phospho-D-ribosyl)anthranilate => 1-(2-Carboxyphenylamino)-1-deoxy-D-ribulose 5-phosphate  (cytosol)
   Genes: EIY80870_1

11. Indole-3-glycerol-phosphate synthase, EC 4.1.1.48
   1-(2-Carboxyphenylamino)-1-deoxy-D-ribulose 5-phosphate + H+ => C'-(3-Indolyl)-glycerol 3-phosphate + CO2 + H2O  (cytosol)
   Genes: EIY80871_1

12. Tryptophan synthase (indoleglycerol phosphate), EC 4.2.1.20
   C'-(3-Indolyl)-glycerol 3-phosphate + L-Serine => Glyceraldehyde 3-phosphate + H2O + L-Tryptophan  (cytosol)
   Genes: EIY80869_1 or (EIY80869_1 and EIY80875_1) or (EIY80869_1 and EIY82961_1)

13. Tryptophanase (L-tryptophan), EC 4.1.99.1
   H2O + L-Tryptophan <=> Indole + Ammonium + Pyruvate  (cytosol)
   Genes: EIY77881_1

14. Tryptophan synthase (indole), EC 4.2.1.20
   Indole + L-Serine => H2O + L-Tryptophan  (cytosol)
   Genes: EIY80875_1 or EIY82961_1

15. Tryptophan synthase (indoleglycerol phosphate), EC 4.2.1.20
   C'-(3-Indolyl)-glycerol 3-phosphate => Glyceraldehyde 3-phosphate + Indole  (cytosol)
   Genes: EIY80869_1

16. Phenylalanine transaminase, EC 2.6.1.9
   2-Oxoglutarate + L-Phenylalanine <=> L-Glutamate + Phenylpyruvate  (cytosol)
   Genes: EIY75169_1 or EIY76660_1 or EIY80883_1 or EIY83652_1

17. Tyrosine transaminase, EC 2.6.1.1, 2.6.1.5, 2.6.1.57
   2-Oxoglutarate + L-Tyrosine <=> 3-(4-Hydroxyphenyl)pyruvate + L-Glutamate  (cytosol)
   Genes: EIY75169_1 or EIY76660_1 or EIY80883_1 or EIY83652_1

18. Indolepyruvate ferredoxin oxidoreductase (hydroxyphenylpyvurate)
   3-(4-Hydroxyphenyl)pyruvate + CoA + Ferredoxin (oxidized form 4:2) <=> CO2 + H+ + 4 Hydroxyphenylacetyl CoA C29H42N7O18P3S + Ferredoxin (reduced form 4:2)  (cytosol)
   Genes: EIY77820_1 and EIY77821_1 and EIY77823_1 and EIY77824_1

19. Indolepyruvate ferredoxin oxidoreductase (phenylpyvurate)
   CoA + Phenylpyruvate + Ferredoxin (oxidized form 4:2) <=> CO2 + H+ + Phenylacetyl-CoA + Ferredoxin (reduced form 4:2)  (cytosol)
   Genes: EIY77820_1 and EIY77821_1 and EIY77823_1 and EIY77824_1

20. Indolepyruvate ferredoxin oxidoreductase
   CoA + Indolepyruvate + Ferredoxin (oxidized form 4:2) <=> CO2 + H+ + Ferredoxin (reduced form 4:2) + S-2-(indol-3-yl)acetyl-CoA  (cytosol)
   Genes: EIY77820_1 and EIY77821_1 and EIY77823_1 and EIY77824_1

21. Chorismate mutase, EC 5.4.99.5
   Chorismate => Prephenate  (cytosol)
   Genes: EIY83650_1 or EIY83651_1 or EIY83653_1

22. Prephenate dehydrogenase, EC 1.3.1.12
   NAD+ + Prephenate => 3-(4-Hydroxyphenyl)pyruvate + CO2 + NADH  (cytosol)
   Genes: EIY83650_1

23. Prephenate dehydratase, EC 4.2.1.91
   H+ + Prephenate => CO2 + H2O + Phenylpyruvate  (cytosol)
   Genes: EIY83653_1

24. Indole 3 pyruvate decarboxylase, EC 4.1.1.74
   H+ + Indolepyruvate <=> CO2 + Indole 3 acetaldehyde  (cytosol)